Path2Models BMID000000141002: Xylene degradation
Organism: Mycoplasma hyorhinis (strain HUB-1)
1 reaction.
The model assigns no subsystems; reactions are grouped by the KEGG pathway of their KEGG reaction, so a group may be only a fragment of its pathway. Arrows are two-way because the pipeline did not curate directions.

reaction | equation | compartment | EC | gene rule | PMID
MNXR353_i: acetaldehyde:NAD+ oxidoreductase (CoA-acetylating) | H(+) + NADH(2-) + acetyl-CoA(4-) ⇌ CoA + acetaldehyde + NAD(+) | intracellular | 1.2.1.10 | - | -